One subsystem of Achromobacter xylosoxidans GCA_001957045.1 (cristalzucsd/Achromobacter_xylosoxidans), a genome-scale metabolic model of Achromobacter xylosoxidans: 6 reactions and 8 genes.
The model file names no subsystems; reactions are grouped by the subsystem or pathway that their identifiers have in BiGG, VMH, KEGG or MetaCyc, so a group may be only a fragment of its pathway.

- Dihydroxyacetone phosphate => Phosphate + Methylglyoxal in the cytoplasm. Methylglyoxal synthase (EC 4.2.3.3), encoded by G_OMG80298__46__1 [OMG80298.1].
- Reduced glutathione + Methylglyoxal => (R)-S-Lactoylglutathione in the cytoplasm. Lactoylglutathione lyase (EC 4.4.1.5), encoded by G_OMG84599__46__1 [OMG84599.1].
- (R)-S-Lactoylglutathione + H2O => H+ + Reduced glutathione + D-Lactate in the cytoplasm. Hydroxyacylglutathione hydrolase (EC 3.1.2.6), encoded by G_OMG90198__46__1 [OMG90198.1].
- H+ + Methylglyoxal + NADPH => NADP+ + Acetol cytosol in the cytoplasm. Aldose reductase (methylglyoxal) (EC 1.1.1.-), encoded by G_OMG91765__46__1 [OMG91765.1] or G_OMG81762__46__1 [OMG81762.1] or G_OMG83053__46__1 [OMG83053.1].
- H+ + Methylglyoxal + NADH => NAD+ + D-Lactaldehyde in the cytoplasm. D-Lactaldehyde:NAD+ 1-oxidoreductase (EC 1.1.1.79, 1.1.1.78), encoded by G_OMG84928__46__1 [OMG84928.1].
- H+ + Methylglyoxal + NADH => NAD+ + Acetol cytosol in the cytoplasm. Aldose reductase (methylglyoxal) (nadh), encoded by G_OMG92113__46__1 [OMG92113.1].

Genes: G_OMG84599__46__1, G_OMG90198__46__1, G_OMG91765__46__1, G_OMG81762__46__1, G_OMG83053__46__1, G_OMG84928__46__1, G_OMG80298__46__1, G_OMG92113__46__1

Subsystem: Methylglyoxal Metabolism